Organism: Bos taurus
Category: Metabolic
Propagated by homology from PW019258

Summary
A triglyceride (TG, triacylglycerol, TAG, or triacylglyceride) is an ester derived from glycerol and three fatty acids. Triglycerides are the main constituents of body fat in humans and other animals, as well as vegetable fat. They are also present in the blood to enable the bidirectional transference of adipose fat and blood glucose from the liver, and are a major component of human skin oils. (Wikipedia) De novo biosynthesis of triglycerides is also known as the phosphatidic acid pathway, and it is mainly associated with the liver and adipose tissue. All membrane-localized enzymes are coloured dark green in the image. First, dihydroxyacetone phosphate (or glycerone phosphate) from glycolysis is used by the cytosolic enzyme glycerol-3-phosphate dehydrogenase [NAD(+)] to synthesize sn-glycerol 3-phosphate. Second, the mitochondrial outer membrane enzyme glycerol-3-phosphate acyltransferase esterifies an acyl-group to the sn-1 position of sn-glycerol 3-phosphate to form 1-acyl-sn-glycerol 3-phosphate (lysophosphatidic acid or LPA). The next three steps are localized to the endoplasmic reticulum membrane. The enzyme 1-acyl-sn-glycerol-3-phosphate acyltransferase converts LPA into phosphatidic acid (1,2-diacyl-sn-glycerol 3-phosphate) by esterifying an acyl-group to the sn-2 position of the glycerol backbone. Next, magnesium-dependent phosphatidate phosphatase catalyzes the conversion of phosphatidic acid into diacylglycerol. Last, the enzyme diacylglycerol O-acyltransferase synthesizes triacylglycerol from diacylglycerol and a fatty acyl-CoA.

Reactions among these elements
1. Dihydroxyacetone phosphate + NADH => Glycerol 3-phosphate + NAD; catalyst: Glycerol-3-phosphate dehydrogenase [NAD(+)], cytoplasmic (GPD1)
2. Stearoyl-CoA + Glycerol 3-phosphate => Coenzyme A + LysoPA(18:0/0:0); catalyst: Glycerol-3-phosphate acyltransferase (GNPAT), glycerol-3-phosphate acyltransferase
3. LysoPA(18:0/0:0) + Tetracosanoyl-CoA   => Coenzyme A + PA(18:0/24:0); catalyst: 1-Acyl-sn-glycerol-3-phosphate acyltransferase (AGPAT1)
4. PA(18:0/24:0) + Water => DG(18:0/24:0/0:0) + Phosphate; catalyst: Phosphatidate phosphatase
5. DG(18:0/24:0/0:0) + Linoleoyl-CoA => TG(18:0/24:0/18:2(9Z,12Z)) + Coenzyme A; catalyst: Diacylglycerol O-acyltransferase

Proteins
Glycerol-3-phosphate dehydrogenase [NAD(+)], cytoplasmic (GPD1, Q5EA88)

Metabolites
Coenzyme A; DG(18:0/24:0/0:0); Dihydroxyacetone phosphate; Glycerol 3-phosphate; Hydrogen Ion; Linoleoyl-CoA; LysoPA(18:0/0:0); NAD; NADH; PA(18:0/24:0); Phosphate; Stearoyl-CoA; Tetracosanoyl-CoA  ; TG(18:0/24:0/18:2(9Z,12Z)); Water

Pathway: De Novo Triacylglycerol Biosynthesis TG(18:0/24:0/18:2(9Z,12Z)) (PW153930)